Vitamin B2 metabolism in Streptococcus anginosus CCUG 39159
Subsystem of AGORA2 Streptococcus anginosus CCUG 39159, a genome-scale metabolic model of Streptococcus anginosus CCUG 39159, version 2.01. It holds 6 reactions and 10 genes.

1. Ferroxidase (FERO), EC 1.16.3.1
   4 Fe2+ + 4 H+ + O2 -> 4 Fe3+ + 2 H2O  (cytosol)
   Genes: HMPREF1043_RS01340

2. GTP diphosphokinase (GTPDPK), EC 2.7.6.5
   ATP + GTP -> AMP + Guanosine 3-diphosphate 5-triphosphate + H+  (cytosol)
   Genes: HMPREF1043_RS08915 or (WP_003037589.1 or WP_003033241.1 or HMPREF1043_RS00225)

3. 5-Nucleotidase (dTMP) (NTD5_a), EC 3.1.3.35, 3.1.3.5, 3.1.3.89
   H2O + NMN -> phosphate + N-Ribosylnicotinamide  (cytosol)
   Genes: HMPREF1043_RS06865

4. Riboflavin Kinase (RBFK), EC 2.7.1.26
   ATP + Riboflavin -> ADP + FMN + H+  (cytosol)
   Genes: 1095729.3.29_17_19.peg

5. FMN Adenylyltransferase (FMNAT), EC 2.7.7.2
   ATP + FMN + H+ -> FAD + Diphosphate  (cytosol)
   Genes: 1095729.3.29_17_19.peg

6. FMN reductase (FMNRx), EC 1.5.1.29
   FMN + H+ + NADH -> Reduced FMN + NAD+  (cytosol)
   Genes: WP_003034452.1 or WP_003034441.1 or WP_003036827.1